Thiamine metabolism in an organism or community that the file does not name
Subsystem of KG4_re.fbamodel (YunliEricHsieh/IMIC), a genome-scale metabolic model of an organism or community that the file does not name. It holds 10 reactions and 10 genes.
The model file names no subsystems; reactions are grouped by the subsystem or pathway that their identifiers have in BiGG, VMH, KEGG or MetaCyc, so a group may be only a fragment of its pathway.

1. Thiamin hydrolase (rxn01537_c0), EC 3.5.99.2
   H2O + Thiamin → H+ + Toxopyrimidine + 4-Methyl-5--2-hydroxyethyl-thiazole  (cytosol)
   Genes: gene-HLX46_RS07165 or (gene-HLX46_RS07170 and gene-HLX46_RS07190)
   Rhea 17512, 17510; KEGG R02133; MetaNetX MNXR138876, MNXR104901

2. ATP:4-amino-5-hydroxymethyl-2-methylpyrimidine 5-phosphotransferase (rxn02484_c0), EC 2.7.1.49
   ATP + Toxopyrimidine → ADP + H+ + 4-Amino-5-phosphomethyl-2-methylpyrimidine  (cytosol)
   Genes: gene-HLX46_RS07160 and gene-HLX46_RS07190
   Rhea 23099, 23097; KEGG R03471; MetaNetX MNXR100664

3. ATP:4-amino-2-methyl-5-phosphomethylpyrimidine phosphotransferase (rxn03108_c0), EC 2.7.4.7
   ATP + H+ + 4-Amino-5-phosphomethyl-2-methylpyrimidine → ADP + 4-Amino-2-methyl-5-diphosphomethylpyrimidine  (cytosol)
   Genes: gene-HLX46_RS07160 and gene-HLX46_RS07190
   Rhea 19896, 19894; KEGG R04509; MetaNetX MNXR103045

4. 2-methyl-4-amino-5-hydroxymethylpyrimidine-diphosphate:4-methyl-5-(2-phosphoethyl)-thiazole 2-methyl-4-aminopyridine-5-methenyltransferase (rxn02305_c0), EC 2.5.1.3
   4-Methyl-5--2-phosphoethyl-thiazole + 4-Amino-2-methyl-5-diphosphomethylpyrimidine → PPi + Thiamine phosphate  (cytosol)
   Genes: gene-HLX46_RS08230 and gene-HLX46_RS07190
   Rhea 22329, 22331; KEGG R03223; MetaNetX MNXR104908

5. ATP:thiamin-phosphate phosphotransferase (rxn00438_c0), EC 2.7.4.16
   ATP + H+ + Thiamine phosphate → ADP + TPP  (cytosol)
   Genes: gene-HLX46_RS10915
   Rhea 15916, 15914; KEGG R00617; MetaNetX MNXR104907

6. thiamine-phosphate diphosphorylase (rxn23042_c0), EC 2.5.1.3
   2 H+ + 4-Amino-2-methyl-5-diphosphomethylpyrimidine + 2-(2-Carboxy-4-methylthiazol-5-yl)ethyl phosphate → CO2 + PPi + Thiamine phosphate  (cytosol)
   Genes: gene-HLX46_RS08230 and gene-HLX46_RS07190
   Rhea 47851, 47849; KEGG R10712; MetaNetX MNXR114031

7. thiC (gene name) (rxn20643_c0), EC 4.1.99.17
   S-Adenosyl-L-methionine + AIR ⇌ Formate + L-Methionine + H+ + CO + 4-Amino-5-phosphomethyl-2-methylpyrimidine + 5'-Deoxyadenosine  (cytosol)
   Genes: gene-HLX46_RS12485
   KEGG R03472

8. ATP:4-methyl-5-(2-hydroxyethyl)-thiazole 2-phosphotransferase (rxn03075_c0), EC 2.7.1.50
   ATP + 4-Methyl-5--2-hydroxyethyl-thiazole → ADP + H+ + 4-Methyl-5--2-phosphoethyl-thiazole  (cytosol)
   Genes: gene-HLX46_RS07195
   Rhea 24213, 24215; KEGG R04448; MetaNetX MNXR100611

9. 1-Deoxy-D-xylulose-5-phosphate pyruvate-lyase (carboxylating) (rxn03909_c0), EC 2.2.1.7
   Pyruvate + H+ + Glyceraldehyde3-phosphate → CO2 + 1-deoxy-D-xylulose5-phosphate  (cytosol)
   Genes: gene-HLX46_RS08660
   Rhea 12606, 12608; KEGG R05636; MetaNetX MNXR97831

10. glycine oxidase (rxn23045_c0), EC 1.4.3.19
   O2 + Glycine → H2O2 + Iminoglycine  (cytosol)
   Genes: gene-HLX46_RS08235
   Rhea 33344; KEGG R07463

Genes: gene-HLX46_RS08230, gene-HLX46_RS07190, gene-HLX46_RS07160, gene-HLX46_RS07165, gene-HLX46_RS07170, gene-HLX46_RS08660, gene-HLX46_RS07195, gene-HLX46_RS10915, gene-HLX46_RS08235, gene-HLX46_RS12485